# De Novo Triacylglycerol Biosynthesis TG(16:1(9Z)/16:1(9Z)/20:0) (SMP0089493, PW090513)

Organism: Rattus norvegicus
Category: Metabolic

## Description
A triglyceride (TG, triacylglycerol, TAG, or triacylglyceride) is an ester derived from glycerol and three fatty acids. Triglycerides are the main constituents of body fat in humans and other animals, as well as vegetable fat. They are also present in the blood to enable the bidirectional transference of adipose fat and blood glucose from the liver, and are a major component of human skin oils (Wikipedia). De novo biosynthesis of triglycerides is also known as the phosphatidic acid pathway, and it is mainly associated with the liver and adipose tissue. All membrane-localized enzymes are coloured dark green in the image. First, dihydroxyacetone phosphate (or glycerone phosphate) from glycolysis is used by the cytosolic enzyme glycerol-3-phosphate dehydrogenase [NAD(+)] to synthesize sn-glycerol 3-phosphate. Second, the mitochondrial outer membrane enzyme glycerol-3-phosphate acyltransferase esterifies an acyl-group to the sn-1 position of sn-glycerol 3-phosphate to form 1-acyl-sn-glycerol 3-phosphate (lysophosphatidic acid or LPA). The next three steps are localized to the endoplasmic reticulum membrane. The enzyme 1-acyl-sn-glycerol-3-phosphate acyltransferase converts LPA into phosphatidic acid (1,2-diacyl-sn-glycerol 3-phosphate) by esterifying an acyl-group to the sn-2 position of the glycerol backbone. Next, magnesium-dependent phosphatidate phosphatase catalyzes the conversion of phosphatidic acid into diacylglycerol. Last, the enzyme diacylglycerol O-acyltransferase synthesizes triacylglycerol from diacylglycerol and a fatty acyl-CoA.

## Proteins
Glycerol-3-phosphate dehydrogenase [NAD(+)] (Gpd1l, D3ZAP9); Glycerol-3-phosphate acyltransferase 2, mitochondrial (Gpat2, D3ZI76); 1-acylglycerol-3-phosphate O-acyltransferase 1; Lipin 2; Diacylglycerol O-acyltransferase 1 (Dgat1, Q9ERM3)

## Metabolites
Coenzyme A; DG(16:1(9Z)/16:1(9Z)/0:0); Dihydroxyacetone phosphate; Eicosanoyl-CoA; Glycerol 3-phosphate; Hydrogen Ion; LPA(16:1(9Z)/0:0); NAD; NADH; PA(16:1(9Z)/16:1(9Z)); Palmitoleyl-CoA; Phosphate; TG(16:1(9Z)/16:1(9Z)/20:0)[iso3]; Water

## Reactions
1. NADH + Dihydroxyacetone phosphate + Hydrogen Ion => NAD + Glycerol 3-phosphate; enzyme: Glycerol-3-phosphate dehydrogenase [NAD(+)], cytoplasmic (Gpd1l)
2. Palmitoleyl-CoA + Glycerol 3-phosphate => Coenzyme A + LPA(16:1(9Z)/0:0); enzyme: Glycerol-3-phosphate acyltransferase 2, mitochondrial (Gpat2)
3. Transport: LPA(16:1(9Z)/0:0) [Mitochondrial Outer Membrane] => LPA(16:1(9Z)/0:0) [Endoplasmic Reticulum Membrane]
4. LPA(16:1(9Z)/0:0) + Palmitoleyl-CoA => Coenzyme A + PA(16:1(9Z)/16:1(9Z)); enzyme: 1-acylglycerol-3-phosphate O-acyltransferase 1
5. Water + PA(16:1(9Z)/16:1(9Z)) => DG(16:1(9Z)/16:1(9Z)/0:0) + Phosphate; enzyme: Lipin 2
6. DG(16:1(9Z)/16:1(9Z)/0:0) + Eicosanoyl-CoA => Coenzyme A + TG(16:1(9Z)/16:1(9Z)/20:0)[iso3]; enzyme: Diacylglycerol O-acyltransferase (Dgat1)

## Linked pathways
Glycolysis via Dihydroxyacetone phosphate